One subsystem of Path2Models BMID000000141954, a genome-scale metabolic model of Salmonella typhimurium (strain 4/74): 2 reactions and 2 genes.
The model assigns no subsystems; reactions are grouped by the KEGG pathway of their KEGG reaction, so a group may be only a fragment of its pathway. Arrows are two-way because the pipeline did not curate directions.

1. retinol:NAD+ oxidoreductase, EC 1.1.1.1, 1.1.1.105
   H(+) + NADH(2-) + retinal ⇌ all-trans-retinol + NAD(+)  (intracellular)
   Genes: STM474_1580 or STM474_1639

2. retinol: NADP+ oxidoreductase, EC 1.1.1.-, 1.1.1.105, 1.1.1.300
   H(+) + retinal + NADPH ⇌ all-trans-retinol + NADP(+)  (intracellular)
   Genes: STM474_1580 or STM474_1639

Subsystem: Retinol metabolism